One subsystem of AGORA2 Streptococcus pneumoniae 2081074, a genome-scale metabolic model of Streptococcus pneumoniae 2081074, version 2.01: 14 reactions and 18 genes.

1. N-Acetylneuraminate lyase, EC 4.1.3.3
   N-acetylneuraminate => N-acetyl-D-mannosamine + Pyruvate  (cytosol)
   Genes: AMCSP09_RS11970

2. N-Acetyl-D-Mannosamine Kinase, EC 2.7.1.60
   N-acetyl-D-mannosamine + ATP => N-acetyl-D-mannosamine 6-phosphate(2-) + ADP + H+  (cytosol)
   Genes: AMCSP09_RS11965 or AMCSP09_RS13530

3. N-acetylmannosamine 6-phosphate epimerase, EC 5.1.3.9
   N-acetyl-D-mannosamine 6-phosphate(2-) <=> N-acetyl-D-glucosamine 6-phosphate(2-)  (cytosol)
   Genes: AMCSP09_RS12010 or AMCSP09_RS10375

4. N-Acetylglucosamine-6-Phosphate Deacetylase, EC 3.5.1.25
   N-acetyl-D-glucosamine 6-phosphate(2-) + H2O => Acetate + D-Glucosamine 6-phosphate  (cytosol)
   Genes: AMCSP09_RS03545

5. Glucosamine-6-Phosphate Deaminase, EC 3.5.99.6
   D-Glucosamine 6-phosphate + H2O => D-Fructose 6-phosphate + Ammonium  (cytosol)
   Genes: AMCSP09_RS10725

6. Glutamine-Fructose-6-Phosphate Transaminase, EC 2.6.1.16
   D-Fructose 6-phosphate + L-glutamine => D-Glucosamine 6-phosphate + L-glutamate  (cytosol)
   Genes: 914137.3.308.peg

7. UDP-N-acetyl-D-glucosamine 2-epimerase (Hydrolysis), EC 3.2.1.183, 5.1.3.14, 5.1.3.7
   H2O + UDP-N-acetyl-alpha-D-glucosamine(2-) <=> N-acetyl-D-mannosamine + H+ + UDP  (cytosol)
   Genes: AMCSP09_RS05335 or AMCSP09_RS05320

8. Hexosaminidase, EC 3.2.1.52
   N,N-diacetylchitobiose + H2O <=> 2 N-acetyl-D-glucosamine  (cytosol)
   Genes: AMCSP09_RS03955

9. CMP Sialic Acid Synthase, EC 2.7.7.43
   N-acetylneuraminate + CTP => CMP-N-acetyl-beta-neuraminate(2-) + Diphosphate  (cytosol)
   Genes: AMCSP09_RS10870

10. UDP-N-Acetylglucosamine Diphosphorylase, EC 2.7.7.23
   N-Acetyl-D-glucosamine 1-phosphate + H+ + UTP => Diphosphate + UDP-N-acetyl-alpha-D-glucosamine(2-)  (cytosol)
   Genes: 914137.3.1149_5_4.peg

11. UDP-N-acetylglucosamine 2-epimerase, EC 5.1.3.14
   UDP-N-acetyl-alpha-D-glucosamine(2-) <=> UDP-N-acetyl-D-mannosamine  (cytosol)
   Genes: AMCSP09_RS05320 or AMCSP09_RS05335

12. beta-1,4-N-acetylmannosaminyltransferase, EC 2.4.1.187
   UDP-N-acetyl-D-mannosamine + Undecaprenyl diphospho N-acetyl-glucosamine <=> N-Acetyl-beta-D-mannosaminyl-1,4-N-acetyl-D- glucosaminyldiphosphoundecaprenol + H+ + UDP  (cytosol)

13. UDP-N-Acetylglucosamine 4-Epimerase, EC 5.1.3.7
   UDP-N-acetyl-alpha-D-glucosamine(2-) <=> UDP-N-acetyl-D-galactosamine(2-)  (cytosol)
   Genes: AMCSP09_RS12920 or AMCSP09_RS12735 or AMCSP09_RS11620

14. UDP-N-acetylglucosamine 1-carboxyvinyltransferase (EC 2.5.1.7)
   Phosphoenolpyruvate + UDP-N-acetyl-alpha-D-glucosamine(2-) <=> phosphate + UDP-N-acetyl-3-O-(1-carboxyvinyl)-D-glucosamine  (cytosol)
   Genes: AMCSP09_RS09345 or AMCSP09_RS06175

Subsystem: Aminosugar metabolism